AGORA2 Bacteroides salyersiae WAL 10018: Plant polysaccharide degradation
Organism: Bacteroides salyersiae WAL 10018
6 reactions and 8 genes.

- Arabinotriose + 2 Water => 3 L-arabinose in the periplasm. arabinotriose arabinosidase, periplasmatic, no gene assigned.
- Water + Stachyose <=> D-Galactose + Raffinose in the cytosol. a-galactosidase (stachyose) (EC 3.2.1.22), encoded by g.29562.CDS.1430 or g.29562.CDS.2154 or g.29562.CDS.2348.
- Water + Raffinose => D-Galactose + Sucrose in the cytosol. Raffinose galactohydrolase (EC 3.2.1.22), encoded by g.29562.CDS.2154 or g.29562.CDS.2348 or g.29562.CDS.1430.
- Water + Sucrose => D-Fructose + D-glucose in the cytosol. sucrose hydrolyzing enzyme (EC 3.2.1.26), encoded by (g.29562.CDS.4249 or g.29562.CDS.1915 or g.29562.CDS.1106) or g.29562.CDS.1282.
- Water + Raffinose => D-Fructose + Melibiose in the cytosol. raffinose hydrolyzing enzyme (EC 3.2.1.26), encoded by g.29562.CDS.2324.
- Water + Melibiose => D-Galactose + D-glucose in the cytosol. a-galactosidase (melibiose) (EC 3.2.1.22), encoded by g.29562.CDS.1430 or g.29562.CDS.2154 or g.29562.CDS.2348.